One subsystem of Lactobacillus reuteri strain 114q (Tjmoutinho/Lactobacillus), a genome-scale metabolic model of Limosilactobacillus reuteri: 4 reactions and 5 genes.
The model file names no subsystems; reactions are grouped by the subsystem or pathway that their identifiers have in BiGG, VMH, KEGG or MetaCyc, so a group may be only a fragment of its pathway.

1. L-cysteinylglycine dipeptidase, EC 3.4.11.1, 3.4.11.2, 3.4.11.23
   H2O + Cys-Gly <=> Glycine + L-Cysteine  (cytosol)
   Genes: 1598_._327_._peg_._1637 or 1598_._327_._peg_._1748

2. L-Glutamate:L-cysteine gamma-ligase (ADP-forming), EC 6.3.2.2
   ATP + L-Glutamate + L-Cysteine => ADP + Phosphate + H+ + gamma-Glutamylcysteine  (cytosol)
   Genes: 1598_._327_._peg_._1627 or 1598_._327_._peg_._1897

3. glutathione gamma-glutamylaminopeptidase, EC 2.3.2.2, 3.4.19.13
   L-Glutamate + Cys-Gly => H2O + GSH  (cytosol)

4. Thiosulfate:thiol sulfurtransferase, EC 2.8.1.3
   2 GSH + H2S2O3 <=> H+ + Sulfite + Oxidized glutathione + H2S  (cytosol)
   Genes: 1598_._327_._peg_._996

Subsystem: Glutathione metabolism